bin58.mdl (vicru93/Community-scale-metabolic-modelling-in-AD): Fatty Acid Degradation
Organism: an organism or community that the file does not name
14 reactions and 80 genes.
The model file names no subsystems; reactions are grouped by the subsystem or pathway that their identifiers have in BiGG, VMH, KEGG or MetaCyc, so a group may be only a fragment of its pathway.

- NAD + (S)-3-Hydroxybutyryl-CoA <-> NADH + H+ + Acetoacetyl-CoA in the cytosol. (S)-3-Hydroxybutanoyl-CoA:NAD+ oxidoreductase (EC 1.1.1.211, 1.1.1.35), encoded by (bin58.fa_assembly.RAST.CDS.1238 and bin58.fa_assembly.RAST.CDS.1893 and bin58.fa_assembly.RAST.CDS.669_mRNA and bin58.fa_assembly.RAST.CDS.1040_mRNA and bin58.fa_assembly.RAST.CDS.1002 and bin58.fa_assembly.RAST.CDS.1683 and bin58.fa_assembly.RAST.CDS.764_mRNA and bin58.fa_assembly.RAST.CDS.1893_mRNA and bin58.fa_assembly.RAST.CDS.1040 and bin58.fa_assembly.RAST.CDS.2059_mRNA and bin58.fa_assembly.RAST.CDS.1445 and bin58.fa_assembly.RAST.CDS.764 and bin58.fa_assembly.RAST.CDS.1288 and bin58.fa_assembly.RAST.CDS.669 and bin58.fa_assembly.RAST.CDS.2291_mRNA and bin58.fa_assembly.RAST.CDS.1238_mRNA and bin58.fa_assembly.RAST.CDS.2059 and bin58.fa_assembly.RAST.CDS.2291 and bin58.fa_assembly.RAST.CDS.1680 and bin58.fa_assembly.RAST.CDS.1683_mRNA and bin58.fa_assembly.RAST.CDS.1445_mRNA and bin58.fa_assembly.RAST.CDS.1680_mRNA and bin58.fa_assembly.RAST.CDS.1288_mRNA) or (bin58.fa_assembly.RAST.CDS.1002 and bin58.fa_assembly.RAST.CDS.1250 and bin58.fa_assembly.RAST.CDS.1684 and bin58.fa_assembly.RAST.CDS.1820 and bin58.fa_assembly.RAST.CDS.1820_mRNA) or bin58.fa_assembly.RAST.CDS.1018.
- 2 Acetyl-CoA <-> CoA + Acetoacetyl-CoA in the cytosol. Acetyl-CoA:acetyl-CoA C-acetyltransferase (EC 2.3.1.9), encoded by (bin58.fa_assembly.RAST.CDS.221 and bin58.fa_assembly.RAST.CDS.2292 and bin58.fa_assembly.RAST.CDS.1013 and bin58.fa_assembly.RAST.CDS.535 and bin58.fa_assembly.RAST.CDS.1007 and bin58.fa_assembly.RAST.CDS.1682) or (bin58.fa_assembly.RAST.CDS.221 and bin58.fa_assembly.RAST.CDS.2292 and bin58.fa_assembly.RAST.CDS.1013 and bin58.fa_assembly.RAST.CDS.535 and bin58.fa_assembly.RAST.CDS.1007 and bin58.fa_assembly.RAST.CDS.1682) or (bin58.fa_assembly.RAST.CDS.1006_mRNA and bin58.fa_assembly.RAST.CDS.1006).
- FAD + H+ + Lauroyl-CoA <-> FADH2 + (2E)-Dodecenoyl-CoA in the cytosol. Lauroyl-CoA:(acceptor) 2,3-oxidoreductase (EC 1.3.3.6, 1.3.99.-, 1.3.99.13, 1.3.99.3), encoded by (bin58.fa_assembly.RAST.CDS.536 and bin58.fa_assembly.RAST.CDS.609 and bin58.fa_assembly.RAST.CDS.1105) or (bin58.fa_assembly.RAST.CDS.1215 and bin58.fa_assembly.RAST.CDS.1424_mRNA and bin58.fa_assembly.RAST.CDS.1043 and bin58.fa_assembly.RAST.CDS.2340_mRNA and bin58.fa_assembly.RAST.CDS.1196_mRNA and bin58.fa_assembly.RAST.CDS.1950_mRNA and bin58.fa_assembly.RAST.CDS.1215_mRNA and bin58.fa_assembly.RAST.CDS.825 and bin58.fa_assembly.RAST.CDS.1691_mRNA and bin58.fa_assembly.RAST.CDS.1425 and bin58.fa_assembly.RAST.CDS.1691 and bin58.fa_assembly.RAST.CDS.1043_mRNA and bin58.fa_assembly.RAST.CDS.1196 and bin58.fa_assembly.RAST.CDS.1438_mRNA and bin58.fa_assembly.RAST.CDS.1443 and bin58.fa_assembly.RAST.CDS.1424 and bin58.fa_assembly.RAST.CDS.1951_mRNA and bin58.fa_assembly.RAST.CDS.1019 and bin58.fa_assembly.RAST.CDS.282 and bin58.fa_assembly.RAST.CDS.1951 and bin58.fa_assembly.RAST.CDS.2340 and bin58.fa_assembly.RAST.CDS.282_mRNA and bin58.fa_assembly.RAST.CDS.283 and bin58.fa_assembly.RAST.CDS.1019_mRNA and bin58.fa_assembly.RAST.CDS.283_mRNA and bin58.fa_assembly.RAST.CDS.825_mRNA and bin58.fa_assembly.RAST.CDS.1425_mRNA and bin58.fa_assembly.RAST.CDS.1950 and bin58.fa_assembly.RAST.CDS.1443_mRNA and bin58.fa_assembly.RAST.CDS.1438).
- FAD + H+ + Decanoyl-CoA <-> FADH2 + (2E)-Decenoyl-CoA in the cytosol. Decanoyl-CoA:(acceptor) 2,3-oxidoreductase (EC 1.3.3.6, 1.3.99.-, 1.3.99.13, 1.3.99.3), encoded by (bin58.fa_assembly.RAST.CDS.536 and bin58.fa_assembly.RAST.CDS.609 and bin58.fa_assembly.RAST.CDS.1105) or (bin58.fa_assembly.RAST.CDS.1215 and bin58.fa_assembly.RAST.CDS.1424_mRNA and bin58.fa_assembly.RAST.CDS.1043 and bin58.fa_assembly.RAST.CDS.2340_mRNA and bin58.fa_assembly.RAST.CDS.1196_mRNA and bin58.fa_assembly.RAST.CDS.1950_mRNA and bin58.fa_assembly.RAST.CDS.1215_mRNA and bin58.fa_assembly.RAST.CDS.825 and bin58.fa_assembly.RAST.CDS.1691_mRNA and bin58.fa_assembly.RAST.CDS.1425 and bin58.fa_assembly.RAST.CDS.1691 and bin58.fa_assembly.RAST.CDS.1043_mRNA and bin58.fa_assembly.RAST.CDS.1196 and bin58.fa_assembly.RAST.CDS.1438_mRNA and bin58.fa_assembly.RAST.CDS.1443 and bin58.fa_assembly.RAST.CDS.1424 and bin58.fa_assembly.RAST.CDS.1951_mRNA and bin58.fa_assembly.RAST.CDS.1019 and bin58.fa_assembly.RAST.CDS.282 and bin58.fa_assembly.RAST.CDS.1951 and bin58.fa_assembly.RAST.CDS.2340 and bin58.fa_assembly.RAST.CDS.282_mRNA and bin58.fa_assembly.RAST.CDS.283 and bin58.fa_assembly.RAST.CDS.1019_mRNA and bin58.fa_assembly.RAST.CDS.283_mRNA and bin58.fa_assembly.RAST.CDS.825_mRNA and bin58.fa_assembly.RAST.CDS.1425_mRNA and bin58.fa_assembly.RAST.CDS.1950 and bin58.fa_assembly.RAST.CDS.1443_mRNA and bin58.fa_assembly.RAST.CDS.1438).
- FAD + H+ + Glutaryl-CoA -> CO2 + Crotonyl-CoA + FADH2 in the cytosol. Glutaryl-CoA:(acceptor) 2,3-oxidoreductase (decarboxylating) (EC 1.3.99.7), encoded by bin58.fa_assembly.RAST.CDS.1215 and bin58.fa_assembly.RAST.CDS.1424_mRNA and bin58.fa_assembly.RAST.CDS.1043 and bin58.fa_assembly.RAST.CDS.2340_mRNA and bin58.fa_assembly.RAST.CDS.1196_mRNA and bin58.fa_assembly.RAST.CDS.1950_mRNA and bin58.fa_assembly.RAST.CDS.1215_mRNA and bin58.fa_assembly.RAST.CDS.825 and bin58.fa_assembly.RAST.CDS.1691_mRNA and bin58.fa_assembly.RAST.CDS.1425 and bin58.fa_assembly.RAST.CDS.1691 and bin58.fa_assembly.RAST.CDS.1043_mRNA and bin58.fa_assembly.RAST.CDS.1196 and bin58.fa_assembly.RAST.CDS.1438_mRNA and bin58.fa_assembly.RAST.CDS.1443 and bin58.fa_assembly.RAST.CDS.1424 and bin58.fa_assembly.RAST.CDS.1951_mRNA and bin58.fa_assembly.RAST.CDS.1019 and bin58.fa_assembly.RAST.CDS.282 and bin58.fa_assembly.RAST.CDS.1951 and bin58.fa_assembly.RAST.CDS.2340 and bin58.fa_assembly.RAST.CDS.282_mRNA and bin58.fa_assembly.RAST.CDS.283 and bin58.fa_assembly.RAST.CDS.1019_mRNA and bin58.fa_assembly.RAST.CDS.283_mRNA and bin58.fa_assembly.RAST.CDS.825_mRNA and bin58.fa_assembly.RAST.CDS.1425_mRNA and bin58.fa_assembly.RAST.CDS.1950 and bin58.fa_assembly.RAST.CDS.1443_mRNA and bin58.fa_assembly.RAST.CDS.1438.
- Crotonyl-CoA + FADH2 -> FAD + H+ + Butyryl-CoA in the cytosol. Butanoyl-CoA:oxygen 2-oxidoreductase (EC 1.3.99.-, 1.3.99.3, 1.3.3.6, 1.3.8.1, 1.3.99.2), encoded by (bin58.fa_assembly.RAST.CDS.536 and bin58.fa_assembly.RAST.CDS.609 and bin58.fa_assembly.RAST.CDS.1105) or (bin58.fa_assembly.RAST.CDS.1215 and bin58.fa_assembly.RAST.CDS.1424_mRNA and bin58.fa_assembly.RAST.CDS.1043 and bin58.fa_assembly.RAST.CDS.2340_mRNA and bin58.fa_assembly.RAST.CDS.1196_mRNA and bin58.fa_assembly.RAST.CDS.1950_mRNA and bin58.fa_assembly.RAST.CDS.1215_mRNA and bin58.fa_assembly.RAST.CDS.825 and bin58.fa_assembly.RAST.CDS.1691_mRNA and bin58.fa_assembly.RAST.CDS.1425 and bin58.fa_assembly.RAST.CDS.1691 and bin58.fa_assembly.RAST.CDS.1043_mRNA and bin58.fa_assembly.RAST.CDS.1196 and bin58.fa_assembly.RAST.CDS.1438_mRNA and bin58.fa_assembly.RAST.CDS.1443 and bin58.fa_assembly.RAST.CDS.1424 and bin58.fa_assembly.RAST.CDS.1951_mRNA and bin58.fa_assembly.RAST.CDS.1019 and bin58.fa_assembly.RAST.CDS.282 and bin58.fa_assembly.RAST.CDS.1951 and bin58.fa_assembly.RAST.CDS.2340 and bin58.fa_assembly.RAST.CDS.282_mRNA and bin58.fa_assembly.RAST.CDS.283 and bin58.fa_assembly.RAST.CDS.1019_mRNA and bin58.fa_assembly.RAST.CDS.283_mRNA and bin58.fa_assembly.RAST.CDS.825_mRNA and bin58.fa_assembly.RAST.CDS.1425_mRNA and bin58.fa_assembly.RAST.CDS.1950 and bin58.fa_assembly.RAST.CDS.1443_mRNA and bin58.fa_assembly.RAST.CDS.1438) or (bin58.fa_assembly.RAST.CDS.1003_mRNA and bin58.fa_assembly.RAST.CDS.1001_mRNA and bin58.fa_assembly.RAST.CDS.1001 and bin58.fa_assembly.RAST.CDS.597_mRNA and bin58.fa_assembly.RAST.CDS.600_mRNA and bin58.fa_assembly.RAST.CDS.1003 and bin58.fa_assembly.RAST.CDS.600 and bin58.fa_assembly.RAST.CDS.597).
- (S)-3-Hydroxybutyryl-CoA <-> (R)-3-Hydroxybutanoyl-CoA in the cytosol. (S)-3-Hydroxybutanoyl-CoA 3-epimerase (EC 5.1.2.3), encoded by bin58.fa_assembly.RAST.CDS.1002.
- FAD + H+ + Palmitoyl-CoA <-> FADH2 + (2E)-Hexadecenoyl-CoA in the cytosol. Palmitoyl-CoA:oxygen 2-oxidoreductase (EC 1.3.99.13, 1.3.99.3, 1.3.99.-, 1.3.8.9, 1.3.3.6), encoded by (bin58.fa_assembly.RAST.CDS.536 and bin58.fa_assembly.RAST.CDS.609 and bin58.fa_assembly.RAST.CDS.1105) or (bin58.fa_assembly.RAST.CDS.1215 and bin58.fa_assembly.RAST.CDS.1424_mRNA and bin58.fa_assembly.RAST.CDS.1043 and bin58.fa_assembly.RAST.CDS.2340_mRNA and bin58.fa_assembly.RAST.CDS.1196_mRNA and bin58.fa_assembly.RAST.CDS.1950_mRNA and bin58.fa_assembly.RAST.CDS.1215_mRNA and bin58.fa_assembly.RAST.CDS.825 and bin58.fa_assembly.RAST.CDS.1691_mRNA and bin58.fa_assembly.RAST.CDS.1425 and bin58.fa_assembly.RAST.CDS.1691 and bin58.fa_assembly.RAST.CDS.1043_mRNA and bin58.fa_assembly.RAST.CDS.1196 and bin58.fa_assembly.RAST.CDS.1438_mRNA and bin58.fa_assembly.RAST.CDS.1443 and bin58.fa_assembly.RAST.CDS.1424 and bin58.fa_assembly.RAST.CDS.1951_mRNA and bin58.fa_assembly.RAST.CDS.1019 and bin58.fa_assembly.RAST.CDS.282 and bin58.fa_assembly.RAST.CDS.1951 and bin58.fa_assembly.RAST.CDS.2340 and bin58.fa_assembly.RAST.CDS.282_mRNA and bin58.fa_assembly.RAST.CDS.283 and bin58.fa_assembly.RAST.CDS.1019_mRNA and bin58.fa_assembly.RAST.CDS.283_mRNA and bin58.fa_assembly.RAST.CDS.825_mRNA and bin58.fa_assembly.RAST.CDS.1425_mRNA and bin58.fa_assembly.RAST.CDS.1950 and bin58.fa_assembly.RAST.CDS.1443_mRNA and bin58.fa_assembly.RAST.CDS.1438).
- FAD + H+ + Hexanoyl-CoA <-> FADH2 + (2E)-Hexenoyl-CoA in the cytosol. Hexanoyl-CoA:(acceptor) 2,3-oxidoreductase (EC 1.3.99.13, 1.3.99.-, 1.3.99.3, 1.3.3.6, 1.3.8.1), encoded by (bin58.fa_assembly.RAST.CDS.536 and bin58.fa_assembly.RAST.CDS.609 and bin58.fa_assembly.RAST.CDS.1105) or (bin58.fa_assembly.RAST.CDS.1215 and bin58.fa_assembly.RAST.CDS.1424_mRNA and bin58.fa_assembly.RAST.CDS.1043 and bin58.fa_assembly.RAST.CDS.2340_mRNA and bin58.fa_assembly.RAST.CDS.1196_mRNA and bin58.fa_assembly.RAST.CDS.1950_mRNA and bin58.fa_assembly.RAST.CDS.1215_mRNA and bin58.fa_assembly.RAST.CDS.825 and bin58.fa_assembly.RAST.CDS.1691_mRNA and bin58.fa_assembly.RAST.CDS.1425 and bin58.fa_assembly.RAST.CDS.1691 and bin58.fa_assembly.RAST.CDS.1043_mRNA and bin58.fa_assembly.RAST.CDS.1196 and bin58.fa_assembly.RAST.CDS.1438_mRNA and bin58.fa_assembly.RAST.CDS.1443 and bin58.fa_assembly.RAST.CDS.1424 and bin58.fa_assembly.RAST.CDS.1951_mRNA and bin58.fa_assembly.RAST.CDS.1019 and bin58.fa_assembly.RAST.CDS.282 and bin58.fa_assembly.RAST.CDS.1951 and bin58.fa_assembly.RAST.CDS.2340 and bin58.fa_assembly.RAST.CDS.282_mRNA and bin58.fa_assembly.RAST.CDS.283 and bin58.fa_assembly.RAST.CDS.1019_mRNA and bin58.fa_assembly.RAST.CDS.283_mRNA and bin58.fa_assembly.RAST.CDS.825_mRNA and bin58.fa_assembly.RAST.CDS.1425_mRNA and bin58.fa_assembly.RAST.CDS.1950 and bin58.fa_assembly.RAST.CDS.1443_mRNA and bin58.fa_assembly.RAST.CDS.1438).
- (S)-3-Hydroxybutyryl-CoA -> H2O + Crotonyl-CoA in the cytosol. (S)-3-Hydroxybutanoyl-CoA hydro-lyase (EC 4.2.1.-, 4.2.1.17, 4.2.1.55), encoded by bin58.fa_assembly.RAST.CDS.1238 and bin58.fa_assembly.RAST.CDS.1893 and bin58.fa_assembly.RAST.CDS.669_mRNA and bin58.fa_assembly.RAST.CDS.1040_mRNA and bin58.fa_assembly.RAST.CDS.1002 and bin58.fa_assembly.RAST.CDS.1683 and bin58.fa_assembly.RAST.CDS.764_mRNA and bin58.fa_assembly.RAST.CDS.1893_mRNA and bin58.fa_assembly.RAST.CDS.1040 and bin58.fa_assembly.RAST.CDS.2059_mRNA and bin58.fa_assembly.RAST.CDS.1445 and bin58.fa_assembly.RAST.CDS.764 and bin58.fa_assembly.RAST.CDS.1288 and bin58.fa_assembly.RAST.CDS.669 and bin58.fa_assembly.RAST.CDS.2291_mRNA and bin58.fa_assembly.RAST.CDS.1238_mRNA and bin58.fa_assembly.RAST.CDS.2059 and bin58.fa_assembly.RAST.CDS.2291 and bin58.fa_assembly.RAST.CDS.1680 and bin58.fa_assembly.RAST.CDS.1683_mRNA and bin58.fa_assembly.RAST.CDS.1445_mRNA and bin58.fa_assembly.RAST.CDS.1680_mRNA and bin58.fa_assembly.RAST.CDS.1288_mRNA.
- FAD + H+ + Octanoyl-CoA <-> FADH2 + (2E)-Octenoyl-CoA in the cytosol. Octanoyl-CoA:oxygen 2-oxidoreductase (EC 1.3.3.6, 1.3.99.-, 1.3.99.13, 1.3.99.3), encoded by (bin58.fa_assembly.RAST.CDS.536 and bin58.fa_assembly.RAST.CDS.609 and bin58.fa_assembly.RAST.CDS.1105) or (bin58.fa_assembly.RAST.CDS.1215 and bin58.fa_assembly.RAST.CDS.1424_mRNA and bin58.fa_assembly.RAST.CDS.1043 and bin58.fa_assembly.RAST.CDS.2340_mRNA and bin58.fa_assembly.RAST.CDS.1196_mRNA and bin58.fa_assembly.RAST.CDS.1950_mRNA and bin58.fa_assembly.RAST.CDS.1215_mRNA and bin58.fa_assembly.RAST.CDS.825 and bin58.fa_assembly.RAST.CDS.1691_mRNA and bin58.fa_assembly.RAST.CDS.1425 and bin58.fa_assembly.RAST.CDS.1691 and bin58.fa_assembly.RAST.CDS.1043_mRNA and bin58.fa_assembly.RAST.CDS.1196 and bin58.fa_assembly.RAST.CDS.1438_mRNA and bin58.fa_assembly.RAST.CDS.1443 and bin58.fa_assembly.RAST.CDS.1424 and bin58.fa_assembly.RAST.CDS.1951_mRNA and bin58.fa_assembly.RAST.CDS.1019 and bin58.fa_assembly.RAST.CDS.282 and bin58.fa_assembly.RAST.CDS.1951 and bin58.fa_assembly.RAST.CDS.2340 and bin58.fa_assembly.RAST.CDS.282_mRNA and bin58.fa_assembly.RAST.CDS.283 and bin58.fa_assembly.RAST.CDS.1019_mRNA and bin58.fa_assembly.RAST.CDS.283_mRNA and bin58.fa_assembly.RAST.CDS.825_mRNA and bin58.fa_assembly.RAST.CDS.1425_mRNA and bin58.fa_assembly.RAST.CDS.1950 and bin58.fa_assembly.RAST.CDS.1443_mRNA and bin58.fa_assembly.RAST.CDS.1438).
- NADH + H+ + (2E)-Octenoyl-CoA -> NAD + Octanoyl-CoA in the cytosol. acyl-CoA dehydrogenase (octanoyl-CoA), encoded by bin58.fa_assembly.RAST.CDS.536 and bin58.fa_assembly.RAST.CDS.536_mRNA and bin58.fa_assembly.RAST.CDS.1105 and bin58.fa_assembly.RAST.CDS.609_mRNA and bin58.fa_assembly.RAST.CDS.1105_mRNA and bin58.fa_assembly.RAST.CDS.609.
- NADH + H+ + (2E)-Tetradecenoyl-CoA -> NAD + Myristoyl-CoA in the cytosol. acyl-CoA dehydrogenase (tetradecanoyl-CoA), encoded by bin58.fa_assembly.RAST.CDS.536 and bin58.fa_assembly.RAST.CDS.536_mRNA and bin58.fa_assembly.RAST.CDS.1105 and bin58.fa_assembly.RAST.CDS.609_mRNA and bin58.fa_assembly.RAST.CDS.1105_mRNA and bin58.fa_assembly.RAST.CDS.609.
- FAD + H+ + Myristoyl-CoA <-> FADH2 + (2E)-Tetradecenoyl-CoA in the cytosol. Tetradecanoyl-CoA:(acceptor) 2,3-oxidoreductase (EC 1.3.3.6, 1.3.99.-, 1.3.99.13, 1.3.99.3), encoded by bin58.fa_assembly.RAST.CDS.1215 and bin58.fa_assembly.RAST.CDS.1424_mRNA and bin58.fa_assembly.RAST.CDS.1043 and bin58.fa_assembly.RAST.CDS.2340_mRNA and bin58.fa_assembly.RAST.CDS.1196_mRNA and bin58.fa_assembly.RAST.CDS.1950_mRNA and bin58.fa_assembly.RAST.CDS.1215_mRNA and bin58.fa_assembly.RAST.CDS.825 and bin58.fa_assembly.RAST.CDS.1691_mRNA and bin58.fa_assembly.RAST.CDS.1425 and bin58.fa_assembly.RAST.CDS.1691 and bin58.fa_assembly.RAST.CDS.1043_mRNA and bin58.fa_assembly.RAST.CDS.1196 and bin58.fa_assembly.RAST.CDS.1438_mRNA and bin58.fa_assembly.RAST.CDS.1443 and bin58.fa_assembly.RAST.CDS.1424 and bin58.fa_assembly.RAST.CDS.1951_mRNA and bin58.fa_assembly.RAST.CDS.1019 and bin58.fa_assembly.RAST.CDS.282 and bin58.fa_assembly.RAST.CDS.1951 and bin58.fa_assembly.RAST.CDS.2340 and bin58.fa_assembly.RAST.CDS.282_mRNA and bin58.fa_assembly.RAST.CDS.283 and bin58.fa_assembly.RAST.CDS.1019_mRNA and bin58.fa_assembly.RAST.CDS.283_mRNA and bin58.fa_assembly.RAST.CDS.825_mRNA and bin58.fa_assembly.RAST.CDS.1425_mRNA and bin58.fa_assembly.RAST.CDS.1950 and bin58.fa_assembly.RAST.CDS.1443_mRNA and bin58.fa_assembly.RAST.CDS.1438.

Genes: bin58.fa_assembly.RAST.CDS.536, bin58.fa_assembly.RAST.CDS.609, bin58.fa_assembly.RAST.CDS.1105, bin58.fa_assembly.RAST.CDS.1215, bin58.fa_assembly.RAST.CDS.1424_mRNA, bin58.fa_assembly.RAST.CDS.1043, bin58.fa_assembly.RAST.CDS.2340_mRNA, bin58.fa_assembly.RAST.CDS.1196_mRNA, bin58.fa_assembly.RAST.CDS.1950_mRNA, bin58.fa_assembly.RAST.CDS.1215_mRNA, bin58.fa_assembly.RAST.CDS.825, bin58.fa_assembly.RAST.CDS.1691_mRNA, bin58.fa_assembly.RAST.CDS.1425, bin58.fa_assembly.RAST.CDS.1691, bin58.fa_assembly.RAST.CDS.1043_mRNA, bin58.fa_assembly.RAST.CDS.1196, bin58.fa_assembly.RAST.CDS.1438_mRNA, bin58.fa_assembly.RAST.CDS.1443, bin58.fa_assembly.RAST.CDS.1424, bin58.fa_assembly.RAST.CDS.1951_mRNA, bin58.fa_assembly.RAST.CDS.1019, bin58.fa_assembly.RAST.CDS.282, bin58.fa_assembly.RAST.CDS.1951, bin58.fa_assembly.RAST.CDS.2340, bin58.fa_assembly.RAST.CDS.282_mRNA, bin58.fa_assembly.RAST.CDS.283, bin58.fa_assembly.RAST.CDS.1019_mRNA, bin58.fa_assembly.RAST.CDS.283_mRNA, bin58.fa_assembly.RAST.CDS.825_mRNA, bin58.fa_assembly.RAST.CDS.1425_mRNA, bin58.fa_assembly.RAST.CDS.1950, bin58.fa_assembly.RAST.CDS.1443_mRNA, bin58.fa_assembly.RAST.CDS.1438, bin58.fa_assembly.RAST.CDS.1238, bin58.fa_assembly.RAST.CDS.1893, bin58.fa_assembly.RAST.CDS.669_mRNA, bin58.fa_assembly.RAST.CDS.1040_mRNA, bin58.fa_assembly.RAST.CDS.1002, bin58.fa_assembly.RAST.CDS.1683, bin58.fa_assembly.RAST.CDS.764_mRNA, bin58.fa_assembly.RAST.CDS.1893_mRNA, bin58.fa_assembly.RAST.CDS.1040, bin58.fa_assembly.RAST.CDS.2059_mRNA, bin58.fa_assembly.RAST.CDS.1445, bin58.fa_assembly.RAST.CDS.764, bin58.fa_assembly.RAST.CDS.1288, bin58.fa_assembly.RAST.CDS.669, bin58.fa_assembly.RAST.CDS.2291_mRNA, bin58.fa_assembly.RAST.CDS.1238_mRNA, bin58.fa_assembly.RAST.CDS.2059, bin58.fa_assembly.RAST.CDS.2291, bin58.fa_assembly.RAST.CDS.1680, bin58.fa_assembly.RAST.CDS.1683_mRNA, bin58.fa_assembly.RAST.CDS.1445_mRNA, bin58.fa_assembly.RAST.CDS.1680_mRNA, bin58.fa_assembly.RAST.CDS.1288_mRNA, bin58.fa_assembly.RAST.CDS.1250, bin58.fa_assembly.RAST.CDS.1684, bin58.fa_assembly.RAST.CDS.1820, bin58.fa_assembly.RAST.CDS.1820_mRNA, bin58.fa_assembly.RAST.CDS.1018, bin58.fa_assembly.RAST.CDS.221, bin58.fa_assembly.RAST.CDS.2292, bin58.fa_assembly.RAST.CDS.1013, bin58.fa_assembly.RAST.CDS.535, bin58.fa_assembly.RAST.CDS.1007, bin58.fa_assembly.RAST.CDS.1682, bin58.fa_assembly.RAST.CDS.1006_mRNA, bin58.fa_assembly.RAST.CDS.1006, bin58.fa_assembly.RAST.CDS.536_mRNA, bin58.fa_assembly.RAST.CDS.609_mRNA, bin58.fa_assembly.RAST.CDS.1105_mRNA, bin58.fa_assembly.RAST.CDS.1003_mRNA, bin58.fa_assembly.RAST.CDS.1001_mRNA, bin58.fa_assembly.RAST.CDS.1001, bin58.fa_assembly.RAST.CDS.597_mRNA, bin58.fa_assembly.RAST.CDS.600_mRNA, bin58.fa_assembly.RAST.CDS.1003, bin58.fa_assembly.RAST.CDS.600, bin58.fa_assembly.RAST.CDS.597